One subsystem of model (LewisLabUCSD/iCHO3K), a genome-scale metabolic model of an organism or community that the file does not name: 41 reactions and 40 genes.

1. Tyrosine:dopa oxidase, EC 1.14.18.1
   O2 + 2 L-tyrosine -> 2 L-dopa  (cytosol)
   Genes: 100752294

2. Tyrosine:dopa oxidase (dopaquinone producing 2), EC 1.14.18.1
   O2 + 2 L-dopa -> 2 H2O + 2 L-dopaquinone  (cytosol)
   Genes: 100752294

3. Dopaquinone isomerase 1
   L-dopaquinone <-> H+ + 2-Carboxy-2,3-dihydro-5,6-dihydroxyindole  (cytosol)

4. L-dopachrome isomerase 1
   O2 + 2 2-Carboxy-2,3-dihydro-5,6-dihydroxyindole -> 2 H2O + 2 L-dopachromate  (cytosol)

5. Dopachrome tautomerase, EC 5.3.3.12
   L-dopachromate <-> 5,6-dihydroxyindole-2-carboxylate  (cytosol)
   Genes: 100764118

6. Tyrosinase 2
   O2 + 2 5,6-dihydroxyindole-2-carboxylate -> 2 H2O + 2 5,6-Indolequinone-2-carboxylic acid  (cytosol)
   Genes: 100774614

7. RE3198
   H+ + NADH(2-) + L-dopachromate <-> NAD(1-) + 2-Carboxy-2,3-dihydro-5,6-dihydroxyindole  (cytosol)

8. 3,4-Dihydroxyphenylethyleneglycol:NAD+ oxidoreductase, EC 1.1.1.1
   H+ + NADH(2-) + 3,4-Dihydroxymandelaldehyde <-> NAD(1-) + 3,4-Dihydroxyphenylethyleneglycol  (cytosol)
   Genes: (100760081) or (100767633) or (100767929) or (100759594) or (100767061) or (100759210)

9. 3,4-Dihydroxyphenylacetaldehyde:NAD+ oxidoreductase
   NAD(1-) + H2O + 3,4-Dihydroxyphenylacetaldehyde -> 2 H+ + NADH(2-) + (3,4-dihydroxyphenyl)acetate  (cytosol)
   Genes: (100768227) or (100763332) or (100756470) or (100757371) or (100755596)

10. 3,4-Dihydroxyphenylacetaldehyde:NADP+ oxidoreductase
   NADP(-3) + H2O + 3,4-Dihydroxyphenylacetaldehyde <-> 2 H+ + NADPH(-4) + (3,4-dihydroxyphenyl)acetate  (cytosol)
   Genes: (100763332) or (100756470) or (100757371) or (100755596)

11. 3,4-Dihydroxymandelaldehyde:NADP+ oxidoreductase
   NADP(-3) + H2O + 3,4-Dihydroxymandelaldehyde <-> 2 H+ + NADPH(-4) + 3,4-dihydroxymandelate  (cytosol)
   Genes: (100763332) or (100755596) or (100756470) or (100757371)

12. 3-Methoxy-4-hydroxyphenylglycolaldehyde:NADP+ oxidoreductase
   NADP(-3) + H2O + 3-Methoxy-4-hydroxyphenylglycolaldehyde <-> 2 H+ + NADPH(-4) + 3-Methoxy-4-hydroxymandelate  (cytosol)
   Genes: (100763332) or (100755596) or (100756470) or (100757371)

13. 4-Hydroxyphenylacetaldehyde:NADP+ oxidoreductase
   NADP(-3) + H2O + (4-hydroxyphenyl)acetaldehyde <-> 2 H+ + NADPH(-4) + 4-hydroxyphenylacetate  (cytosol)
   Genes: (100768227) or (100763332) or (100756470) or (100757371) or (100755596)

14. Hydrogen peroxide synthesis (NADPH dependent), EC 1.6.3.1
   O2 + H+ + NADPH(-4) -> Hydrogen peroxide + NADP(-3)  (cytosol)
   Genes: (100764526) or (100774391)

15. formaldehyde dehydrogenase, EC 1.1.1.284, 1.2.1.1
   NAD(1-) + Reduced glutathione + formaldehyde <-> H+ + NADH(2-) + S-formylglutathionate(1-)  (cytosol)
   Genes: 100767929

16. S-Formylglutathione hydralase
   H2O + S-formylglutathionate(1-) -> H+ + Formate + Reduced glutathione  (cytosol)
   Genes: 100774799

17. 3,4-Dihydroxymandelaldehyde:NAD+ oxidoreductase, EC 1.2.1.5
   NAD(1-) + H2O + 3,4-Dihydroxymandelaldehyde -> 2 H+ + NADH(2-) + 3,4-dihydroxymandelate  (cytosol)
   Genes: (100763332) or (100755596) or (100756470) or (100757371) or (100768227)

18. 3-Methoxy-4-hydroxyphenylglycolaldehyde:NAD+ oxidoreductase, EC 1.2.1.5
   NAD(1-) + H2O + 3-Methoxy-4-hydroxyphenylglycolaldehyde -> 2 H+ + NADH(2-) + 3-Methoxy-4-hydroxymandelate  (cytosol)
   Genes: (100768227) or (100763332) or (100756470) or (100757371) or (100755596)

19. 4-Hydroxyphenylacetaldehyde:NAD+ oxidoreductase
   NAD(1-) + H2O + (4-hydroxyphenyl)acetaldehyde -> 2 H+ + NADH(2-) + 4-hydroxyphenylacetate  (cytosol)
   Genes: (100768227) or (100763332) or (100756470) or (100757371) or (100755596)

20. 3-Hydroxy-L-tyrosine carboxy-lyase, EC 4.1.1.28
   H+ + L-dopa -> CO2 + dopaminium(1+)  (cytosol)
   Genes: 100761742

21. Dopamine Sulfotransferase, EC 2.8.2.1
   3'-Phosphoadenosine 5'-phosphosulfate; (2R,3S,4R,5R)-5-(6-amino-9H-purin-9-yl)-4-hydroxy-2-({[(sulfonatooxy)phosphinato]oxy}methyl)oxolan-3-yl phosphate + dopaminium(1+) -> H+ + adenosine 3',5'-bismonophosphate(4-) + dopamine 3-O-sulfate  (cytosol)
   Genes: 100769643

22. dopamine beta-monooxygenase, EC 1.14.17.1
   O2 + L-ascorbate + dopaminium(1+) -> H2O + Norepinephrine + dehydroascorbic acid  (cytosol)
   Genes: (100758693) or (100761411)

23. Norepinephrine Sulfotransferase
   3'-Phosphoadenosine 5'-phosphosulfate; (2R,3S,4R,5R)-5-(6-amino-9H-purin-9-yl)-4-hydroxy-2-({[(sulfonatooxy)phosphinato]oxy}methyl)oxolan-3-yl phosphate + Norepinephrine -> H+ + adenosine 3',5'-bismonophosphate(4-) + Sulfate derivative of norepinephrine  (cytosol)
   Genes: (100769643) or (100764411) or (100773186)

24. 4-[(1R)-2-Amino-1-hydroxyethyl]-1,2-benzenediol:oxygen oxidoreductase(deaminating)(flavin-containing), EC 1.4.3.4
   O2 + H2O + Norepinephrine -> Ammonium + Hydrogen peroxide + 3,4-Dihydroxymandelaldehyde  (cytosol)
   Genes: (100760815) or (100759648)

25. noradrenaline N-methyltransferase, EC 2.1.1.28
   Norepinephrine + S-Adenosyl-L-methionine -> H+ + S-Adenosyl-L-homocysteine + Adrenaline  (cytosol)
   Genes: 100768410

26. 4-[(1R)-1-Hydroxy-2-(methylamino)ethyl]-1,2-benzenediol:oxygen oxidoreductase(deaminating)(flavin-containing), EC 1.4.3.4
   O2 + H2O + Adrenaline -> Hydrogen peroxide + 3,4-Dihydroxymandelaldehyde + methylammonium  (cytosol)
   Genes: (100760815) or (100759648)

27. Methylamine oxidase, EC 1.4.3.21, 1.4.3.6
   O2 + H2O + methylammonium -> Ammonium + Hydrogen peroxide + formaldehyde  (cytosol)
   Genes: (100763954) or (100762635) or (100762926) or (100771382)

28. S-Adenosyl-L-methionine:catechol O-methyltransferase, EC 2.1.1.6
   S-Adenosyl-L-methionine + Adrenaline -> H+ + S-Adenosyl-L-homocysteine + Metanephrine  (cytosol)
   Genes: 100762102

29. L-Tyrosine oxidase, EC 1.4.3.2
   O2 + H2O + L-tyrosine -> Ammonium + Hydrogen peroxide + 3-(4-hydroxyphenyl)pyruvate  (cytosol)

30. tyrosine transaminase, EC 2.6.1.1, 2.6.1.5, 2.6.1.57
   2-Oxoglutarate + L-tyrosine <-> L-glutamate(1-) + 3-(4-hydroxyphenyl)pyruvate  (cytosol)
   Genes: (100762297) or (100750547)

31. 4-Hydroxyphenylpyruvate:oxygen oxidoreductase, EC 1.13.11.27
   O2 + 3-(4-hydroxyphenyl)pyruvate -> CO2 + homogentisate  (cytosol)
   Genes: 100768220

32. Homogentisate:oxygen 1,2-oxidoreductase (decyclizing), EC 1.13.11.5
   O2 + homogentisate -> H+ + 4-maleylacetoacetate  (cytosol)
   Genes: 100762426

33. maleylacetoacetate isomerase
   4-maleylacetoacetate <-> 4-fumarylacetoacetate(2-)  (cytosol)
   Genes: 100764455

34. fumarylacetoacetase, EC 3.7.1.2
   H2O + 4-fumarylacetoacetate(2-) -> H+ + acetoacetate + Fumarate  (cytosol)
   Genes: 100757944

35. tyrosine transaminase, mitochondrial
   2-Oxoglutarate + L-tyrosine <-> L-glutamate(1-) + 3-(4-hydroxyphenyl)pyruvate  (mitochondrion)
   Genes: (100754678) or (100762838)

36. tyrosine 3-monooxygenase
   O2 + L-tyrosine + 5,6,7,8-tetrahydrobiopterin -> L-dopa + 4a-hydroxytetrahydrobiopterin  (cytosol)
   Genes: 100760127

37. L-Tyrosine carboxy-lyase, EC 4.1.1.25, 4.1.1.28
   H+ + L-tyrosine -> CO2 + tyraminium  (cytosol)
   Genes: 100761742

38. Tyramine:oxygen oxidoreductase(deaminating)(flavin-containing) (cytosol), EC 1.4.3.21, 1.4.3.22, 1.4.3.4
   O2 + H2O + tyraminium -> Ammonium + Hydrogen peroxide + (4-hydroxyphenyl)acetaldehyde  (cytosol)
   Genes: (100760815) or (100759648)

39. Tyramine Sulfotransferase
   3'-Phosphoadenosine 5'-phosphosulfate; (2R,3S,4R,5R)-5-(6-amino-9H-purin-9-yl)-4-hydroxy-2-({[(sulfonatooxy)phosphinato]oxy}methyl)oxolan-3-yl phosphate + tyraminium -> H+ + adenosine 3',5'-bismonophosphate(4-) + Tyramine O-sulfate  (cytosol)
   Genes: 100769643

40. RE0912
   3'-Phosphoadenosine 5'-phosphosulfate; (2R,3S,4R,5R)-5-(6-amino-9H-purin-9-yl)-4-hydroxy-2-({[(sulfonatooxy)phosphinato]oxy}methyl)oxolan-3-yl phosphate + 3,3'-diiodo-L-thyronine -> H+ + adenosine 3',5'-bismonophosphate(4-) + 3,3'-diiodo-L-thyronine 4'-O-sulfate  (cytosol)
   Genes: 100773186

41. RE0908
   H2O + 3,3'-diiodo-L-thyronine 4'-O-sulfate <-> H+ + sulfate + 3,3'-diiodo-L-thyronine  (cytosol)

Subsystem: TYROSINE METABOLISM